AGORA 1.03 Clostridium sp. L2-50: Peptide metabolism
Organism: Clostridium sp. L2-50
18 reactions and 3 genes.

1. Hydrolysis of L-alanyl-L-aspartate
   L-alanyl-L-aspartate + H2O <-> L-alanine + L-aspartate(1-)  (cytosol)
   Genes: 411489.7.peg.1484 or 411489.7.peg.2291 or 411489.7.peg.623

2. Hydrolysis of L-alanyl-L-glutamine
   L-alanyl-L-glutamine + H2O <-> L-alanine + L-glutamine  (cytosol)
   Genes: 411489.7.peg.1484 or 411489.7.peg.2291 or 411489.7.peg.623

3. Hydrolysis of L-alanyl-L-glutamate
   L-alanyl-L-glutamate + H2O <-> L-alanine + L-glutamate(1-)  (cytosol)
   Genes: 411489.7.peg.1484 or 411489.7.peg.2291 or 411489.7.peg.623

4. Hydrolysis of L-alanylglycine
   L-alanylglycine + H2O <-> L-alanine + Glycine  (cytosol)
   Genes: 411489.7.peg.1484 or 411489.7.peg.2291 or 411489.7.peg.623

5. Hydrolysis of L-alanyl-L-histidine
   L-alanyl-L-histidine + H2O <-> L-alanine + L-histidine  (cytosol)
   Genes: 411489.7.peg.1484 or 411489.7.peg.2291 or 411489.7.peg.623

6. Hydrolysis of L-alanyl-L-leucine
   L-alanyl-L-leucine + H2O <-> L-alanine + L-leucine  (cytosol)
   Genes: 411489.7.peg.1484 or 411489.7.peg.2291 or 411489.7.peg.623

7. Hydrolysis of L-alanyl-L-threonine
   L-alanyl-L-threonine + H2O <-> L-alanine + L-threonine  (cytosol)
   Genes: 411489.7.peg.1484 or 411489.7.peg.2291 or 411489.7.peg.623

8. Hydrolysis of L-methionyl-L-alanine
   H2O + L-methionyl-L-alanine <-> L-alanine + L-methionine  (cytosol)
   Genes: 411489.7.peg.1484 or 411489.7.peg.2291 or 411489.7.peg.623

9. Hydrolysis of Glycyl-L-methionine
   Glycyl-L-methionine + H2O <-> Glycine + L-methionine  (cytosol)
   Genes: 411489.7.peg.1484 or 411489.7.peg.2291 or 411489.7.peg.623

10. Hydrolysis of Glycyl-L-asparagine
   Glycyl-L-asparagine + H2O <-> L-asparagine + Glycine  (cytosol)
   Genes: 411489.7.peg.1484 or 411489.7.peg.2291 or 411489.7.peg.623

11. Hydrolysis of Glycyl-L-aspartate
   Glycyl-L-aspartate + H2O <-> L-aspartate(1-) + Glycine  (cytosol)
   Genes: 411489.7.peg.1484 or 411489.7.peg.2291 or 411489.7.peg.623

12. Hydrolysis of Glycyl-L-glutamine
   Glycyl-L-glutamine + H2O <-> L-glutamine + Glycine  (cytosol)
   Genes: 411489.7.peg.1484 or 411489.7.peg.2291 or 411489.7.peg.623

13. Hydrolysis of Glycyl-L-glutamate
   Glycyl-L-glutamate + H2O <-> L-glutamate(1-) + Glycine  (cytosol)
   Genes: 411489.7.peg.1484 or 411489.7.peg.2291 or 411489.7.peg.623

14. Hydrolysis of Glycylleucine, EC 3.4.11.2
   Glycylleucine + H2O <-> Glycine + L-leucine  (cytosol)
   Genes: 411489.7.peg.1484 or 411489.7.peg.2291 or 411489.7.peg.623

15. Hydrolysis of Glycylphenylalanine, EC 3.4.11.2, 3.4.13
   Glycylphenylalanine + H2O <-> Glycine + L-phenylalanine  (cytosol)
   Genes: 411489.7.peg.1484 or 411489.7.peg.2291 or 411489.7.peg.623

16. Hydrolysis of Prolylglycine, EC 3.4.13.18
   Glycylproline + H2O <-> Glycine + L-proline  (cytosol)
   Genes: 411489.7.peg.1484 or 411489.7.peg.2291 or 411489.7.peg.623

17. Hydrolysis of Glycyl-L-tyrosine
   Glycyl-L-tyrosine + H2O <-> Glycine + L-tyrosine  (cytosol)
   Genes: 411489.7.peg.1484 or 411489.7.peg.2291 or 411489.7.peg.623

18. Gly-Cys aminopeptidase
   Gly-Cys + H2O -> L-cysteine + Glycine  (cytosol)
   Genes: 411489.7.peg.1484 or 411489.7.peg.2291 or 411489.7.peg.623